Citric acid cycle in Bacillus cereus HuA2 9
Subsystem of AGORA2 Bacillus cereus HuA2 9, a genome-scale metabolic model of Bacillus cereus HuA2 9, version 2.01. It holds 25 reactions and 30 genes.

1. aconitase (half-reaction A, Citrate hydro-lyase) (ACONTa), EC 4.2.1.3
   Citrate <-> cis-Aconitate + H2O  (cytosol)
   Genes: IG9_RS05630 and (WP_002014285.1 or IG9_RS05630)
   MetaNetX MNXR443

2. aconitase (half-reaction B, Isocitrate hydro-lyase) (ACONTb), EC 4.2.1.3
   cis-Aconitate + H2O <-> Isocitrate  (cytosol)
   Genes: IG9_RS05630 and (IG9_RS05630 or WP_002014285.1)
   MetaNetX MNXR30609

3. isocitrate dehydrogenase NAD irreversible (ICDHxi)
   Isocitrate + NAD+ -> 2-Oxoglutarate + CO2 + NADH  (cytosol)

4. 2-oxoglutarate synthase (rev) (OOR2r), EC 1.2.7.3
   CO2 + Reduced ferredoxin + Succinyl-CoA <-> 2-Oxoglutarate + CoA + Oxidized ferredoxin + H+  (cytosol)
   Genes: 1053204.3.1371_15.peg or 1053204.3.1372_14.peg
   MetaNetX MNXR84838

5. 2-oxoglutarate dehydrogenase (r0163c), EC 1.2.4.2
   2-Oxoglutarate + H+ + Thiamine diphosphate -> 3-Carboxy-1-hydroxypropyl-ThPP + CO2  (cytosol)
   Genes: 1053204.3.3774_11.peg or 1053204.3.3775_12.peg
   MetaNetX MNXR70375

6. 3-Carboxy-1-hydroxypropyl-ThPP:lipoamide (3CARLPDH), EC 1.2.4.2
   3-Carboxy-1-hydroxypropyl-ThPP + lipoamide <-> S-Succinyldihydrolipoamide + Thiamine diphosphate  (cytosol)
   Genes: 1053204.3.3774_11.peg or 1053204.3.3775_12.peg
   MetaNetX MNXR79613

7. Isocitrate Dehydrogenase (NADP) (ICDHy), EC 1.1.1.42
   Isocitrate + NADP+ -> 2-Oxoglutarate + CO2 + NADPH  (cytosol)
   Genes: 1053204.3.2243_7.peg

8. Isocitrate lyase (ICL), EC 4.1.3.1
   Isocitrate -> glyoxylate + Succinate  (cytosol)
   Genes: 1053204.3.3910_41.peg
   MetaNetX MNXR31733

9. succinate dehydrogenase (SUCD1i)
   FAD + Succinate -> FADH2 + Fumarate  (cytosol)
   Genes: (IG9_RS10480 or WP_002138516.1) and IG9_RS10475 and (WP_002015286.1 or IG9_RS10485)

10. fumarate reductase (FRD7), EC 1.3.99.1
   Fumarate + Ubiquinol-8 -> Ubiquinone-8 + Succinate  (cytosol)

11. succinate dehydrogenase (irreversible) (SUCDi), EC 1.3.5.2
   Ubiquinone-8 + Succinate -> Fumarate + Ubiquinol-8  (cytosol)
   Genes: 1053204.3.2165_28.peg or 1053204.3.2166_27.peg or 1053204.3.2167_32.peg
   MetaNetX MNXR69008

12. Fumarase (FUM), EC 4.2.1.2
   Fumarate + H2O <-> L-malate  (cytosol)
   Genes: 1053204.3.3287_36.peg or 1053204.3.4526_34.peg
   Rhea 12463; KEGG R01082; MetaNetX MNXR99705

13. (S)-Malate:FAD oxidoreductase, irreversible (MALFADOi)
   FAD + L-malate -> FADH2 + Oxaloacetate  (cytosol)
   Genes: IG9_RS02235 or WP_002013468.1

14. Malate Dehydrogenase (MDH), EC 1.1.1.299, 1.1.1.37
   L-malate + NAD+ <-> H+ + NADH + Oxaloacetate  (cytosol)
   Genes: 1053204.3.2242_38.peg
   Rhea 21435; KEGG R00342; MetaNetX MNXR101439

15. ITP oxaloacetate carboxy lyase adding ITP phosphoenolpyruvate forming, irreversible (OAACLi)
   ITP(3-) + Oxaloacetate -> CO2 + IDP(3-) + Phosphoenolpyruvate  (cytosol)
   Genes: IG9_RS07345 or WP_002137953.1

16. Oxaloacetate synthase, reversible (OAASr), EC 2.3.3.1, 2.3.3.3, 4.1.3.7
   Citrate + CoA + H+ <-> Acetyl-CoA + H2O + Oxaloacetate  (cytosol)
   Genes: 1053204.3.2244.peg
   MetaNetX MNXR1298

17. phosphoenolpyruvate carboxykinase (PPCK), EC 4.1.1.49
   ATP + Oxaloacetate -> ADP + CO2 + Phosphoenolpyruvate  (cytosol)
   Genes: IG9_RS11740

18. Malate dehydrogenase (ubiquinone 8 as acceptor) (MDH2), EC 1.1.5.4
   L-malate + Ubiquinone-8 -> Oxaloacetate + Ubiquinol-8  (cytosol)
   Genes: 1053204.3.462_40.peg
   MetaNetX MNXR69427

19. Malate dehydrogenase (menaquinone 8 as acceptor) (MDH3), EC 1.1.5.4
   L-malate + Menaquinone 8 -> Menaquinol 8 + Oxaloacetate  (cytosol)
   Genes: 1053204.3.462_40.peg
   MetaNetX MNXR26688

20. malic enzyme (NAD) (ME1), EC 1.1.1.38
   L-malate + NAD+ -> CO2 + NADH + Pyruvate  (cytosol)
   Genes: IG9_RS15930 or WP_016092869.1
   MetaNetX MNXR3470

21. succinate dehydrogenase (irreversible) (menaquinone8) (SUCDimq)
   Menaquinone 8 + Succinate -> Fumarate + Menaquinol 8  (cytosol)
   Genes: 1053204.3.2165_28.peg or 1053204.3.2166_27.peg or 1053204.3.2167_32.peg

22. succinyl-CoA synthetase (ADP-forming) (SUCOAS), EC 6.2.1.5
   ATP + CoA + Succinate <-> ADP + phosphate + Succinyl-CoA  (cytosol)
   Genes: 1053204.3.1486_20.peg or 1053204.3.1487_21.peg
   MetaNetX MNXR4958

23. succinyl-CoA:enzyme N6-(dihydrolipoyl)lysine S-succinyltransferase, irreversible (r0556ci)
   dihydrolipoamide + Succinyl-CoA -> S-Succinyldihydrolipoamide + CoA  (cytosol)
   Genes: 1053204.3.3774_11.peg or 1053204.3.3775_12.peg

24. Citrate Lyase (CITL), EC 4.1.3.6
   Citrate -> Acetate + Oxaloacetate  (cytosol)
   Rhea 10763; KEGG R00362; MetaNetX MNXR96731

25. succinate dehyrdogenase (SUCD4), EC 1.3.99.1
   FADH2 + Ubiquinone-8 <-> FAD + Ubiquinol-8  (cytosol)
   Genes: ((WP_002138516.1 or IG9_RS10480) and IG9_RS10475) or (IG9_RS10485 or WP_002015286.1)
   MetaNetX MNXR84240

Genes: 1053204.3.3774_11.peg, 1053204.3.3775_12.peg, IG9_RS05630, WP_002014285.1, 1053204.3.3287_36.peg, 1053204.3.4526_34.peg, 1053204.3.2243_7.peg, 1053204.3.3910_41.peg, IG9_RS02235, WP_002013468.1, 1053204.3.2242_38.peg, 1053204.3.462_40.peg, IG9_RS15930, WP_016092869.1, IG9_RS07345, WP_002137953.1, 1053204.3.2244.peg, 1053204.3.1371_15.peg, 1053204.3.1372_14.peg, IG9_RS11740, IG9_RS10480, WP_002138516.1, IG9_RS10475, WP_002015286.1, IG9_RS10485, 1053204.3.2165_28.peg, 1053204.3.2166_27.peg, 1053204.3.2167_32.peg, 1053204.3.1486_20.peg, 1053204.3.1487_21.peg